Pathway: Biosynthesis of various siderophores - Bacillus sp. PGP15
KEGG pathway bapp00975
Organism: Bacillus sp. PGP15 (Prokaryotes > Bacteria > Bacilli > Bacillus)
Projected from a reference pathway through KEGG orthologs, so not all of it need apply to this organism.
Only part of this genome's gene assignments is listed here.
Class: Metabolism > Biosynthesis of other secondary metabolites

Reactions
- N8,N'8-Citryl-bis(spermidine) => N1-(3,4-Dihydroxybenzoyl)-N8,N'8-citryl-bis(spermidine). N8,N'8-Citryl-bis(spermidine) + 3,4-Dihydroxybenzoyl-[aryl-carrier protein] <=> N1-(3,4-Dihydroxybenzoyl)-N8,N'8-citryl-bis(spermidine) + Aryl-carrier protein (R12600). Catalysed by petrobactin synthase: asbE (MU858_09640).
- N-Citryl-spermidine + 3,4-Dihydroxybenzoyl-[aryl-carrier protein] => N1-(3,4-Dihydroxybenzoyl)-N8-citryl spermidine. N-Citryl-spermidine + 3,4-Dihydroxybenzoyl-[aryl-carrier protein] <=> N1-(3,4-Dihydroxybenzoyl)-N8-citryl spermidine + Aryl-carrier protein (R12597). Catalysed by petrobactin synthase: asbE.
- N1-(3,4-Dihydroxybenzoyl)-N8,N'8-citryl-bis(spermidine) => Petrobactin. N1-(3,4-Dihydroxybenzoyl)-N8,N'8-citryl-bis(spermidine) + 3,4-Dihydroxybenzoyl-[aryl-carrier protein] <=> Petrobactin + Aryl-carrier protein (R12601). Catalysed by petrobactin synthase: asbE.
